G_Glyoxylate metabolism;Pyruvate metabolism in an organism or community that the file does not name
Subsystem of nies144 (asaldivar93/haematococcus_lacustris), a genome-scale metabolic model of an organism or community that the file does not name. It holds 3 reactions.

reaction | equation | compartment | EC | gene rule | PMID
malate synthase, chloroplast | Acetyl-CoA + Glyoxylate + H2O => Coenzyme A + H+ + L-Malate | chloroplast | 2.3.3.9 | - | -
malate synthase, mitochondrial | Acetyl-CoA + Glyoxylate + H2O => Coenzyme A + H+ + L-Malate | mitochondrion | 2.3.3.9 | - | -
malate synthase, glyoxysomal | Acetyl-CoA + Glyoxylate + H2O => Coenzyme A + H+ + L-Malate | glyoxysome | - | - | -